1550024.413 (emmamglass/ProbioticsAndWomensHealth): Ascorbate and aldarate metabolism
Organism: Ruthenibacterium lactatiformans
3 reactions and 4 genes.
The model file names no subsystems; reactions are grouped by the subsystem or pathway that their identifiers have in BiGG, VMH, KEGG or MetaCyc, so a group may be only a fragment of its pathway.
Identifiers like cohn:KCTCHS21_21120 are KEGG genes, often of other species, which seem to stand in for this genome's matching genes.

1. L-Galactose:Nad+ 1-Oxidoreductase (rxn07490_c), EC 1.1.1.122, 1.1.1.316
   L-Galactose + NAD ⇌ L-Galactono-1,4-lactone + NADH + H+  (cytosol)
   Genes: cohn:KCTCHS21_21120 or ccz:CCALI_02601

2. L-ascorbate 6-phosphate lactonase (rxn07492_c), EC 3.1.1.-
   L-Ascorbate 6-phosphate + H2O ⇌ 3-keto-L-gulonate-6-phosphate  (cytosol)
   Genes: palb:EJC50_17920

3. D-Glucuronolactone:NAD+ oxidoreductase (rxn02122_c), EC 1.2.1.3
   Glucurone + 2 H2O + NAD ⇌ D-Glucarate + NADH + 3 H+  (cytosol)
   Genes: bpro:PMF13cell1_03297

Genes: cohn:KCTCHS21_21120, ccz:CCALI_02601, palb:EJC50_17920, bpro:PMF13cell1_03297